One subsystem of Achromobacter xylosoxidans GCA_025426095.1 (cristalzucsd/Achromobacter_xylosoxidans), a genome-scale metabolic model of Achromobacter xylosoxidans: 256 reactions and 208 genes (part 1 of 2).
The model file names no subsystems; reactions are grouped by the subsystem or pathway that their identifiers have in BiGG, VMH, KEGG or MetaCyc, so a group may be only a fragment of its pathway.

reaction | equation | compartment | EC | gene rule | PMID
Sucrose transport via PEP:Pyr  (periplasm) | Phosphoenolpyruvate [cytoplasm] + Sucrose [periplasm] => Pyruvate [cytoplasm] + Sucrose 6-phosphate [cytoplasm] | several | - | G_UXL02422__46__1 | -
Pyruvate reversible transport via proton symport (periplasm) | Pyruvate [periplasm] + H+ [periplasm] <=> H+ [cytoplasm] + Pyruvate [cytoplasm] | several | - | - | -
Taurine transport via ABC system (periplasm) | ATP [cytoplasm] + H2O [cytoplasm] + Taurine [periplasm] => H+ [cytoplasm] + ADP [cytoplasm] + Phosphate [cytoplasm] + Taurine [cytoplasm] | several | 3.6.3.36 | G_UXL02470__46__1 or G_UXL02468__46__1 or G_UXL03270__46__1 or G_UXL08051__46__1 or G_UXL08052__46__1 | -
2-oxoglutarate reversible transport via symport (periplasm) | H+ [periplasm] + 2-Oxoglutarate [periplasm] <=> 2-Oxoglutarate [cytoplasm] + H+ [cytoplasm] | several | - | G_UXL03147__46__1 or G_UXL03147__46__1 or G_UXL04952__46__1 | -
Trehalose transport via PEP:Pyr PTS (periplasm) | Phosphoenolpyruvate [cytoplasm] + Trehalose [periplasm] => Alpha,alpha'-Trehalose 6-phosphate [cytoplasm] + Pyruvate [cytoplasm] | several | 2.7.1.69 | G_UXL07775__46__1 | -
L-valine transport via ABC system (periplasm) | L-Valine [periplasm] + ATP [cytoplasm] + H2O [cytoplasm] => H+ [cytoplasm] + ADP [cytoplasm] + Phosphate [cytoplasm] + L-Valine [cytoplasm] | several | - | (G_UXL06943__46__1 or G_UXL07932__46__1 or G_UXL07932__46__1 or G_UXL08187__46__1 or G_UXL03074__46__1 or G_UXL04702__46__1 or G_UXL04734__46__1) and (G_UXL07931__46__1 or G_UXL07864__46__1 or G_UXL03075__46__1 or G_UXL03795__46__1 or G_UXL04701__46__1 or G_UXL04733__46__1) and (G_UXL08197__46__1 or G_UXL03076__46__1 or G_UXL04700__46__1) and (G_UXL03077__46__1 or G_UXL04699__46__1) and (G_UXL07930__46__1 or G_UXL07919__46__1) | -
Acetoacetate transport via proton symport  (periplasm) | H+ [periplasm] + Acetoacetate [periplasm] <=> H+ [cytoplasm] + Acetoacetate [cytoplasm] | several | - | G_UXL04717__46__1 | -
N-acetyl-D-mannosamine transport via PTS  (periplasm) | Phosphoenolpyruvate [cytoplasm] + N-Acetyl-D-mannosamine [periplasm] => N-Acetyl-D-mannosamine 6-phosphate [cytoplasm] + Pyruvate [cytoplasm] | several | - | - | -
Na+/Acetate symport (periplasm) | Sodium [periplasm] + Acetate [periplasm] => Acetate [cytoplasm] + Sodium [cytoplasm] | several | - | G_UXL06387__46__1 | -
Acetate reversible transport via proton symport (periplasm) | H+ [periplasm] + Acetate [periplasm] <=> Acetate [cytoplasm] + H+ [cytoplasm] | several | - | G_UXL03901__46__1 | -
Adenine transport via proton symport (reversible) (periplasm) | H+ [periplasm] + Adenine [periplasm] <=> H+ [cytoplasm] + Adenine [cytoplasm] | several | - | G_UXL04563__46__1 or G_UXL07824__46__1 or G_UXL07824__46__1 | -
CO2 transporter via diffusion (periplasm) | CO2 [periplasm] <=> CO2 [cytoplasm] | several | - | none (spontaneous) | -
L-alanine transport via ABC system (periplasm) | ATP [cytoplasm] + H2O [cytoplasm] + L-Alanine [periplasm] => H+ [cytoplasm] + ADP [cytoplasm] + Phosphate [cytoplasm] + L-Alanine [cytoplasm] | several | - | (G_UXL06943__46__1 or G_UXL07932__46__1 or G_UXL07932__46__1 or G_UXL08187__46__1 or G_UXL03074__46__1 or G_UXL04702__46__1 or G_UXL04734__46__1) and (G_UXL07931__46__1 or G_UXL07864__46__1 or G_UXL03075__46__1 or G_UXL03795__46__1 or G_UXL04701__46__1 or G_UXL04733__46__1) and (G_UXL08197__46__1 or G_UXL03076__46__1 or G_UXL04700__46__1) and (G_UXL03077__46__1 or G_UXL04699__46__1) and (G_UXL07930__46__1 or G_UXL07919__46__1) | -
L-aspartate transport in via proton symport (periplasm) | H+ [periplasm] + L-Aspartate [periplasm] => H+ [cytoplasm] + L-Aspartate [cytoplasm] | several | - | G_UXL07077__46__1 | -
L-aspartate uptake via facillitated diffusion | L-Aspartate [periplasm] <=> L-Aspartate [cytoplasm] | several | - | G_UXL03796__46__1 | -
Guanine transport via diffusion (periplasm) | Guanine [periplasm] <=> Guanine [cytoplasm] | several | - | G_UXL07824__46__1 | -
Aspartate transport via proton symport (2 H) (periplasm) | 2 H+ [periplasm] + L-Aspartate [periplasm] => 2 H+ [cytoplasm] + L-Aspartate [cytoplasm] | several | - | G_UXL07077__46__1 | -
Hypoxanthine transport (periplasm) | Hypoxanthine [periplasm] <=> Hypoxanthine [cytoplasm] | several | - | G_UXL07824__46__1 | -
Nicotinic acid uptake (periplasm) | Nicotinate [periplasm] => Nicotinate [cytoplasm] | several | - | - | -
Carnitine/butyrobetaine antiporter (periplasm) | Gamma-butyrobetaine [cytoplasm] + L-Carnitine [periplasm] => Gamma-butyrobetaine [periplasm] + L-Carnitine [cytoplasm] | several | - | G_UXL06549__46__1 | -
Fumarate transport via proton symport (2 H) (periplasm) | Fumarate [periplasm] + 2 H+ [periplasm] => 2 H+ [cytoplasm] + Fumarate [cytoplasm] | several | - | G_UXL07077__46__1 | -
Fumarate transport via diffusion in (periplasm) | Fumarate [periplasm] <=> Fumarate [cytoplasm] | several | - | G_UXL03796__46__1 | -
Succinate:fumarate antiporter (periplasm) | Fumarate [periplasm] + Succinate [cytoplasm] <=> Succinate [periplasm] + Fumarate [cytoplasm] | several | - | - | -
Succinate transport via proton symport (2 H) (periplasm) | 2 H+ [periplasm] + Succinate [periplasm] => 2 H+ [cytoplasm] + Succinate [cytoplasm] | several | - | G_UXL07077__46__1 or G_UXL03948__46__1 | -
Tartrate/succinate antiporter (periplasm) | L-tartrate [periplasm] + Succinate [cytoplasm] <=> L-tartrate [cytoplasm] + Succinate [periplasm] | several | - | G_UXL04869__46__1 | -
Succinate:malate antiporter (periplasm) | L-Malate [periplasm] + Succinate [cytoplasm] <=> Succinate [periplasm] + L-Malate [cytoplasm] | several | - | - | -
Succinate transport via diffusion in (periplasm) | Succinate [periplasm] <=> Succinate [cytoplasm] | several | - | G_UXL03796__46__1 | -
Citrate transport via succinate antiport (periplasm) | Citrate [periplasm] + Succinate [cytoplasm] => Succinate [periplasm] + Citrate [cytoplasm] | several | - | G_UXL04869__46__1 | -
Cytosine transport in via proton symport (periplasm) | H+ [periplasm] + Cytosine [periplasm] => H+ [cytoplasm] + Cytosine [cytoplasm] | several | - | - | -
Acetaldehyde reversible transport (periplasm) | Acetaldehyde [periplasm] <=> Acetaldehyde [cytoplasm] | several | - | none (spontaneous) | -
2-dehydro-3-deoxy-D-gluconate transport via proton symport, reversible (periplasm) | H+ [periplasm] + 2-Dehydro-3-deoxy-D-gluconate [periplasm] <=> 2-Dehydro-3-deoxy-D-gluconate [cytoplasm] + H+ [cytoplasm] | several | - | G_UXL03532__46__1 | -
Butanesulfonate transport via ABC system (periplasm) | ATP [cytoplasm] + Butanesulfonate [periplasm] + H2O [cytoplasm] => H+ [cytoplasm] + ADP [cytoplasm] + Phosphate [cytoplasm] + Butanesulfonate [cytoplasm] | several | - | (G_UXL05519__46__1 and G_UXL05514__46__1 and G_UXL05512__46__1) or (G_UXL02470__46__1 and G_UXL02468__46__1 and (G_UXL02469__46__1 or G_UXL02469__46__1)) | -
Butyrate transport via proton symport, reversible (periplasm) | H+ [periplasm] + Butyrate (n-C4:0) [periplasm] <=> H+ [cytoplasm] + Butyrate (n-C4:0) [cytoplasm] | several | - | G_UXL04717__46__1 | -
L-carnitine/D-carnitine antiporter (periplasm) | L-Carnitine [periplasm] + D-Carnitine [cytoplasm] => D-Carnitine [periplasm] + L-Carnitine [cytoplasm] | several | - | G_UXL06549__46__1 | -
Phenylacetaldehyde reversible transport via proton symport (periplasm) | H+ [periplasm] + Phenylacetaldehyde [periplasm] <=> H+ [cytoplasm] + Phenylacetaldehyde [cytoplasm] | several | - | - | -
Isethionate transport via ABC system (periplasm) | Isethionic acid [periplasm] + ATP [cytoplasm] + H2O [cytoplasm] => H+ [cytoplasm] + ADP [cytoplasm] + Phosphate [cytoplasm] + Isethionic acid [cytoplasm] | several | - | (G_UXL02470__46__1 and G_UXL02468__46__1 and (G_UXL02469__46__1 or G_UXL02469__46__1)) or (G_UXL05519__46__1 and G_UXL05514__46__1 and G_UXL05512__46__1) or G_UXL08051__46__1 | -
Na+/myo-inositol symporter (periplasm) | Sodium [periplasm] + Myo-Inositol [periplasm] => Myo-Inositol [cytoplasm] + Sodium [cytoplasm] | several | - | - | -
Formaldehyde transport via diffusion (periplasm) | Formaldehyde [periplasm] <=> Formaldehyde [cytoplasm] | several | - | none (spontaneous) | -
L-lactate reversible transport via proton symport (periplasm) | H+ [periplasm] + L-Lactate [periplasm] <=> H+ [cytoplasm] + L-Lactate [cytoplasm] | several | - | - | -
Malate transport via proton symport (2 H) (periplasm) | 2 H+ [periplasm] + L-Malate [periplasm] => 2 H+ [cytoplasm] + L-Malate [cytoplasm] | several | - | G_UXL07077__46__1 | -
Malate transport via proton symport (3 H) (periplasm) | 3 H+ [periplasm] + L-Malate [periplasm] => 3 H+ [cytoplasm] + L-Malate [cytoplasm] | several | - | G_UXL06214__46__1 or G_UXL04924__46__1 or G_UXL06243__46__1 or G_UXL05346__46__1 or G_UXL02488__46__1 | -
NMN permease (periplasm) | NMN [periplasm] => NMN [cytoplasm] | several | - | G_UXL07405__46__1 or G_UXL06840__46__1 | -
Pantothenate sodium symporter (periplasm) | (R)-Pantothenate [periplasm] + Sodium [periplasm] => (R)-Pantothenate [cytoplasm] + Sodium [cytoplasm] | several | - | - | -
D-methionine transport via ABC system (periplasm) | ATP [cytoplasm] + H2O [cytoplasm] + D-Methionine [periplasm] => H+ [cytoplasm] + D-Methionine [cytoplasm] + ADP [cytoplasm] + Phosphate [cytoplasm] | several | - | ((G_UXL05510__46__1 or G_UXL05518__46__1 or G_UXL06044__46__1 or G_UXL07947__46__1 or G_UXL03218__46__1 or G_UXL04753__46__1 or G_UXL04865__46__1) and (G_UXL05516__46__1 or G_UXL06042__46__1 or G_UXL06042__46__1)) or G_UXL05517__46__1 or G_UXL06043__46__1 or G_UXL03216__46__1 | -
L-isoleucine transport via ABC system (periplasm) | ATP [cytoplasm] + L-Isoleucine [periplasm] + H2O [cytoplasm] => H+ [cytoplasm] + ADP [cytoplasm] + Phosphate [cytoplasm] + L-Isoleucine [cytoplasm] | several | - | (G_UXL06943__46__1 or G_UXL07932__46__1 or G_UXL07932__46__1 or G_UXL08187__46__1 or G_UXL03074__46__1 or G_UXL04702__46__1 or G_UXL04734__46__1) and (G_UXL07931__46__1 or G_UXL07864__46__1 or G_UXL03075__46__1 or G_UXL03795__46__1 or G_UXL04701__46__1 or G_UXL04733__46__1) and (G_UXL08197__46__1 or G_UXL03076__46__1 or G_UXL04700__46__1) and (G_UXL03077__46__1 or G_UXL04699__46__1) and (G_UXL07930__46__1 or G_UXL07919__46__1) | -
L-proline transport via ABC system (periplasm) | ATP [cytoplasm] + L-Proline [periplasm] + H2O [cytoplasm] => H+ [cytoplasm] + ADP [cytoplasm] + Phosphate [cytoplasm] + L-Proline [cytoplasm] | several | - | G_UXL03787__46__1 and G_UXL03788__46__1 | -
Putrescine transport via ABC system (periplasm) | Putrescine [periplasm] + ATP [cytoplasm] + H2O [cytoplasm] => H+ [cytoplasm] + ADP [cytoplasm] + Phosphate [cytoplasm] + Putrescine [cytoplasm] | several | 3.6.3.31 | (G_UXL07045__46__1 and G_UXL07046__46__1 and G_UXL07044__46__1 and G_UXL07047__46__1) or (G_UXL03833__46__1 and (G_UXL03834__46__1 or G_UXL07848__46__1) and G_UXL03836__46__1 and G_UXL03835__46__1) | -
Putrescine/ornithine antiporter (periplasm) | Putrescine [periplasm] + Ornithine [cytoplasm] <=> Ornithine [periplasm] + Putrescine [cytoplasm] | several | - | G_UXL06132__46__1 | -
Ornithine transport via ABC system (periplasm) | ATP [cytoplasm] + Ornithine [periplasm] + H2O [cytoplasm] => H+ [cytoplasm] + ADP [cytoplasm] + Phosphate [cytoplasm] + Ornithine [cytoplasm] | several | 3.6.3.21 | G_UXL03058__46__1 and G_UXL08290__46__1 and G_UXL04112__46__1 | -
L-carnitine transport via ABC system (periplasm) | ATP [cytoplasm] + L-Carnitine [periplasm] + H2O [cytoplasm] => H+ [cytoplasm] + ADP [cytoplasm] + Phosphate [cytoplasm] + L-Carnitine [cytoplasm] | several | - | G_UXL03787__46__1 and G_UXL03788__46__1 | -
Crotonobetaine transport via ABC system (periplasm) | Crotonobetaine [periplasm] + ATP [cytoplasm] + H2O [cytoplasm] => H+ [cytoplasm] + Crotonobetaine [cytoplasm] + ADP [cytoplasm] + Phosphate [cytoplasm] | several | - | (G_UXL03789__46__1 or G_UXL06610__46__1) and G_UXL03787__46__1 | -
S-methylmethionine permease (periplasm) | H+ [periplasm] + S-Methyl-L-methionine [periplasm] => H+ [cytoplasm] + S-Methyl-L-methionine [cytoplasm] | several | - | G_UXL08191__46__1 | -
Glycolate transport via sodium symport (periplasm) | Sodium [periplasm] + Glycolate [periplasm] => Glycolate [cytoplasm] + Sodium [cytoplasm] | several | - | G_UXL06387__46__1 | -
Glycolate transport via proton symport, reversible (periplasm) | H+ [periplasm] + Glycolate [periplasm] <=> H+ [cytoplasm] + Glycolate [cytoplasm] | several | - | - | -
Glycerol transport via channel (periplasm) | Glycerol [cytoplasm] <=> Glycerol [periplasm] | several | - | - | -
H2O transport via diffusion (periplasm) | H2O [periplasm] <=> H2O [cytoplasm] | several | - | G_UXL03018__46__1 | -
L-glutamate transport via proton symport, reversible (periplasm) | H+ [periplasm] + L-Glutamate [periplasm] <=> H+ [cytoplasm] + L-Glutamate [cytoplasm] | several | - | G_UXL07077__46__1 | -
4-aminobutyrate/glutamate antiport (periplasm) | 4-Aminobutanoate [cytoplasm] + L-Glutamate [periplasm] <=> 4-Aminobutanoate [periplasm] + L-Glutamate [cytoplasm] | several | - | G_UXL04107__46__1 | -
4-aminobutyrate transport in via proton symport (periplasm) | H+ [periplasm] + 4-Aminobutanoate [periplasm] => H+ [cytoplasm] + 4-Aminobutanoate [cytoplasm] | several | - | G_UXL03386__46__1 | -
Na+/glutamate symport (periplasm) | Sodium [periplasm] + L-Glutamate [periplasm] => L-Glutamate [cytoplasm] + Sodium [cytoplasm] | several | - | G_UXL05944__46__1 | -
Glyceraldehyde facilitated diffusion (periplasm) | D-Glyceraldehyde [periplasm] <=> D-Glyceraldehyde [cytoplasm] | several | - | G_UXL03018__46__1 | -
D-galacturonate transport via proton symport, reversible (periplasm) | H+ [periplasm] + D-Galacturonate [periplasm] <=> H+ [cytoplasm] + D-Galacturonate [cytoplasm] | several | - | G_UXL04553__46__1 or G_UXL04400__46__1 | -
Urea transport via facilitate diffusion (periplasm) | Urea [periplasm] <=> Urea [cytoplasm] | several | - | G_UXL02462__46__1 | -
Xanthine transport in via proton symport (periplasm) | H+ [periplasm] + Xanthine [periplasm] => H+ [cytoplasm] + Xanthine [cytoplasm] | several | - | G_UXL04563__46__1 | -
D-glucuronate transport via proton symport, reversible (periplasm) | H+ [periplasm] + D-Glucuronate [periplasm] <=> H+ [cytoplasm] + D-Glucuronate [cytoplasm] | several | - | G_UXL03532__46__1 | -
Guanine transport in via proton symport (periplasm) | H+ [periplasm] + Guanine [periplasm] => H+ [cytoplasm] + Guanine [cytoplasm] | several | - | G_UXL04563__46__1 | -
H2s transport (periplasm) | Hydrogen sulfide [cytoplasm] => Hydrogen sulfide [periplasm] | several | - | none (spontaneous) | -
L-homoserineserine efflux via proton symport | H+ [periplasm] + L-Homoserine [cytoplasm] => H+ [cytoplasm] + L-Homoserine [periplasm] | several | - | G_UXL04763__46__1 or G_UXL04760__46__1 or G_UXL05238__46__1 or G_UXL05319__46__1 or G_UXL05345__46__1 or G_UXL05962__46__1 or G_UXL07398__46__1 or G_UXL03248__46__1 or G_UXL03662__46__1 or G_UXL04760__46__1 or G_UXL04815__46__1 or G_UXL04815__46__1 | -
O-Acetyl-L-serine export via facilitated transport | O-Acetyl-L-serine [cytoplasm] => O-Acetyl-L-serine [periplasm] | several | - | G_UXL05962__46__1 or G_UXL05162__46__1 | -
Phosphatidylglycerol transport via ABC system (n-C16:1, periplasm) | Phosphatidylglycerol (dihexadec-9-enoyl, n-C16:1) [cytoplasm] + ATP [cytoplasm] + H2O [cytoplasm] => H+ [cytoplasm] + ADP [cytoplasm] + Phosphate [cytoplasm] + Phosphatidylglycerol (dihexadec-9-enoyl, n-C16:1) [periplasm] | several | - | G_UXL07070__46__1 | -
Phosphatidylglycerophosphate transport via ABC system (n-C12:0, periplasm) | ATP [cytoplasm] + H2O [cytoplasm] + Phosphatidylglycerophosphate (didodecanoyl, n-C12:0) [cytoplasm] => H+ [cytoplasm] + ADP [cytoplasm] + Phosphate [cytoplasm] + Phosphatidylglycerophosphate (didodecanoyl, n-C12:0) [periplasm] | several | - | G_UXL07070__46__1 | -
Phosphatidylglycerophosphate transport via ABC system (n-C16:1, periplasm) | ATP [cytoplasm] + Phosphatidylglycerophosphate (dihexadec-9-enoyl, n-C16:1) [cytoplasm] + H2O [cytoplasm] => H+ [cytoplasm] + ADP [cytoplasm] + Phosphate [cytoplasm] + Phosphatidylglycerophosphate (dihexadec-9-enoyl, n-C16:1) [periplasm] | several | - | G_UXL07070__46__1 | -
Phosphatidylglycerophosphate transport via ABC system (n-C18:1, periplasm) | ATP [cytoplasm] + H2O [cytoplasm] + Phosphatidylglycerophosphate (dioctadec-11-enoyl, n-C18:1) [cytoplasm] => H+ [cytoplasm] + ADP [cytoplasm] + Phosphate [cytoplasm] + Phosphatidylglycerophosphate (dioctadec-11-enoyl, n-C18:1) [periplasm] | several | - | G_UXL07070__46__1 | -
Phosphatidate transport via ABC system (n-C12:0, periplasm) | ATP [cytoplasm] + H2O [cytoplasm] + 1,2-didodecanoyl-sn-glycerol 3-phosphate [cytoplasm] => H+ [cytoplasm] + ADP [cytoplasm] + Phosphate [cytoplasm] + 1,2-didodecanoyl-sn-glycerol 3-phosphate [periplasm] | several | - | G_UXL07070__46__1 | -
Phosphatidate transport via ABC system (n-C16:0, periplasm) | 1,2-dihexadecanoyl-sn-glycerol 3-phosphate [cytoplasm] + ATP [cytoplasm] + H2O [cytoplasm] => H+ [cytoplasm] + ADP [cytoplasm] + Phosphate [cytoplasm] + 1,2-dihexadecanoyl-sn-glycerol 3-phosphate [periplasm] | several | - | G_UXL07070__46__1 | -
Hexanoate transport via proton symport, reversible (periplasm) | H+ [periplasm] + Hexanoate (n-C6:0) [periplasm] <=> H+ [cytoplasm] + Hexanoate (n-C6:0) [cytoplasm] | several | - | G_UXL04717__46__1 | -
Sn-glycerol-3-phosphoethanolamine transport via ABC system (periplasm) | Sn-Glycero-3-phosphoethanolamine [periplasm] + ATP [cytoplasm] + H2O [cytoplasm] => H+ [cytoplasm] + ADP [cytoplasm] + Phosphate [cytoplasm] + Sn-Glycero-3-phosphoethanolamine [cytoplasm] | several | - | (G_UXL05331__46__1 or G_UXL07927__46__1) and (G_UXL05332__46__1 or G_UXL07924__46__1) and G_UXL07925__46__1 and G_UXL07926__46__1 | -
Sn-glycerol-3-phosphocholine transport via ABC system (periplasm) | ATP [cytoplasm] + Sn-Glycero-3-phosphocholine [periplasm] + H2O [cytoplasm] => H+ [cytoplasm] + Sn-Glycero-3-phosphocholine [cytoplasm] + ADP [cytoplasm] + Phosphate [cytoplasm] | several | - | (G_UXL05331__46__1 or G_UXL07927__46__1) and (G_UXL05332__46__1 or G_UXL07924__46__1) and G_UXL07925__46__1 and G_UXL07926__46__1 | -
Phosphatidate transport via ABC system (n-C18:1, periplasm) | 1,2-dioctadec-11-enoyl-sn-glycerol 3-phosphate [cytoplasm] + ATP [cytoplasm] + H2O [cytoplasm] => H+ [cytoplasm] + ADP [cytoplasm] + Phosphate [cytoplasm] + 1,2-dioctadec-11-enoyl-sn-glycerol 3-phosphate [periplasm] | several | - | G_UXL07070__46__1 | -
Phosphatidylglycerol transport via ABC system (n-C16:0, periplasm) | ATP [cytoplasm] + Phosphatidylglycerol (dihexadecanoyl, n-C16:0) [cytoplasm] + H2O [cytoplasm] => H+ [cytoplasm] + ADP [cytoplasm] + Phosphate [cytoplasm] + Phosphatidylglycerol (dihexadecanoyl, n-C16:0) [periplasm] | several | - | G_UXL07070__46__1 | -
Phosphatidylglycerophosphate transport via ABC system (n-C14:0, periplasm) | ATP [cytoplasm] + Phosphatidylglycerophosphate (ditetradecanoyl, n-C14:0) [cytoplasm] + H2O [cytoplasm] => H+ [cytoplasm] + ADP [cytoplasm] + Phosphate [cytoplasm] + Phosphatidylglycerophosphate (ditetradecanoyl, n-C14:0) [periplasm] | several | - | G_UXL07070__46__1 | -
Hydrogen transport diffusion (periplasm) | Hydrogen [periplasm] <=> Hydrogen [cytoplasm] | several | - | none (spontaneous) | -
KDO(2)-lipid IV A transport via ABC system (periplasm) | ATP [cytoplasm] + H2O [cytoplasm] + KDO(2)-lipid IV(A) [cytoplasm] => H+ [cytoplasm] + ADP [cytoplasm] + Phosphate [cytoplasm] + KDO(2)-lipid IV(A) [periplasm] | several | - | G_UXL07070__46__1 | -
Phosphatidylethanolamine transport via ABC system (n-C14:1, periplasm) | ATP [cytoplasm] + Phosphatidylethanolamine (ditetradec-7-enoyl, n-C14:1) [cytoplasm] + H2O [cytoplasm] => H+ [cytoplasm] + ADP [cytoplasm] + Phosphate [cytoplasm] + Phosphatidylethanolamine (ditetradec-7-enoyl, n-C14:1) [periplasm] | several | - | G_UXL07070__46__1 | -
Phosphatidylethanolamine transport via ABC system (n-C16:0, periplasm) | ATP [cytoplasm] + Phosphatidylethanolamine (dihexadecanoyl, n-C16:0) [cytoplasm] + H2O [cytoplasm] => H+ [cytoplasm] + ADP [cytoplasm] + Phosphate [cytoplasm] + Phosphatidylethanolamine (dihexadecanoyl, n-C16:0) [periplasm] | several | - | G_UXL07070__46__1 | -
Phosphatidylethanolamine transport via ABC system (n-C16:1, periplasm) | ATP [cytoplasm] + H2O [cytoplasm] + Phosphatidylethanolamine (dihexadec-9enoyl, n-C16:1) [cytoplasm] => H+ [cytoplasm] + ADP [cytoplasm] + Phosphate [cytoplasm] + Phosphatidylethanolamine (dihexadec-9enoyl, n-C16:1) [periplasm] | several | - | G_UXL07070__46__1 | -
Phosphatidylglycerol transport via ABC system (n-C14:0, periplasm) | ATP [cytoplasm] + H2O [cytoplasm] + Phosphatidylglycerol (ditetradecanoyl, n-C14:0) [cytoplasm] => H+ [cytoplasm] + ADP [cytoplasm] + Phosphate [cytoplasm] + Phosphatidylglycerol (ditetradecanoyl, n-C14:0) [periplasm] | several | - | G_UXL07070__46__1 | -
Phosphatidylglycerol transport via ABC system (n-C14:1, periplasm) | ATP [cytoplasm] + H2O [cytoplasm] + Phosphatidylglycerol (ditetradec-7-enoyl, n-C14:1) [cytoplasm] => H+ [cytoplasm] + Phosphatidylglycerol (ditetradec-7-enoyl, n-C14:1) [periplasm] + ADP [cytoplasm] + Phosphate [cytoplasm] | several | - | G_UXL07070__46__1 | -
Phosphatidylglycerol transport via ABC system (n-C18:0, periplasm) | ATP [cytoplasm] + Phosphatidylglycerol (dioctadecanoyl, n-C18:0) [cytoplasm] + H2O [cytoplasm] => H+ [cytoplasm] + ADP [cytoplasm] + Phosphate [cytoplasm] + Phosphatidylglycerol (dioctadecanoyl, n-C18:0) [periplasm] | several | - | G_UXL07070__46__1 | -
Phosphatidylglycerol transport via ABC system (n-C18:1, periplasm) | ATP [cytoplasm] + H2O [cytoplasm] + Phosphatidylglycerol (dioctadec-11-enoyl, n-C18:1) [cytoplasm] => H+ [cytoplasm] + ADP [cytoplasm] + Phosphate [cytoplasm] + Phosphatidylglycerol (dioctadec-11-enoyl, n-C18:1) [periplasm] | several | - | G_UXL07070__46__1 | -
Phosphatidylglycerophosphate transport via ABC system (n-C14:1, periplasm) | Phosphatidylglycerophosphate (ditetradec-7-enoyl, n-C14:1) [cytoplasm] + ATP [cytoplasm] + H2O [cytoplasm] => H+ [cytoplasm] + ADP [cytoplasm] + Phosphate [cytoplasm] + Phosphatidylglycerophosphate (ditetradec-7-enoyl, n-C14:1) [periplasm] | several | - | G_UXL07070__46__1 | -
Phosphatidylglycerophosphate transport via ABC system (n-C16:0, periplasm) | ATP [cytoplasm] + Phosphatidylglycerophosphate (dihexadecanoyl, n-C16:0) [cytoplasm] + H2O [cytoplasm] => H+ [cytoplasm] + Phosphatidylglycerophosphate (dihexadecanoyl, n-C16:0) [periplasm] + ADP [cytoplasm] + Phosphate [cytoplasm] | several | - | G_UXL07070__46__1 | -
Phosphatidylglycerophosphate transport via ABC system (n-C18:0, periplasm) | ATP [cytoplasm] + H2O [cytoplasm] + Phosphatidylglycerophosphate (dioctadecanoyl, n-C18:0) [cytoplasm] => H+ [cytoplasm] + ADP [cytoplasm] + Phosphate [cytoplasm] + Phosphatidylglycerophosphate (dioctadecanoyl, n-C18:0) [periplasm] | several | - | G_UXL04356__46__1 | -
Phosphatidate transport via ABC system (n-C14:0, periplasm) | 1,2-ditetradecanoyl-sn-glycerol 3-phosphate [cytoplasm] + ATP [cytoplasm] + H2O [cytoplasm] => H+ [cytoplasm] + ADP [cytoplasm] + Phosphate [cytoplasm] + 1,2-ditetradecanoyl-sn-glycerol 3-phosphate [periplasm] | several | - | G_UXL07070__46__1 | -
Phosphatidylglycerol transport via ABC system (n-C12:0, periplasm) | Phosphatidylglycerol (didodecanoyl, n-C12:0) [cytoplasm] + ATP [cytoplasm] + H2O [cytoplasm] => H+ [cytoplasm] + ADP [cytoplasm] + Phosphate [cytoplasm] + Phosphatidylglycerol (didodecanoyl, n-C12:0) [periplasm] | several | - | G_UXL07070__46__1 | -
Phosphatidylethanolamine transport via ABC system (n-C14:0, periplasm) | ATP [cytoplasm] + H2O [cytoplasm] + Phosphatidylethanolamine (ditetradecanoyl, n-C14:0) [cytoplasm] => H+ [cytoplasm] + Phosphatidylethanolamine (ditetradecanoyl, n-C14:0) [periplasm] + ADP [cytoplasm] + Phosphate [cytoplasm] | several | - | G_UXL07070__46__1 | -
Phosphatidate transport via ABC system (n-C14:1, periplasm) | 1,2-ditetradec-7-enoyl-sn-glycerol 3-phosphate [cytoplasm] + ATP [cytoplasm] + H2O [cytoplasm] => H+ [cytoplasm] + ADP [cytoplasm] + Phosphate [cytoplasm] + 1,2-ditetradec-7-enoyl-sn-glycerol 3-phosphate [periplasm] | several | - | G_UXL07070__46__1 | -
Phosphatidate transport via ABC system (n-C16:1, periplasm) | ATP [cytoplasm] + 1,2-dihexadec-9-enoyl-sn-glycerol 3-phosphate [cytoplasm] + H2O [cytoplasm] => H+ [cytoplasm] + ADP [cytoplasm] + Phosphate [cytoplasm] + 1,2-dihexadec-9-enoyl-sn-glycerol 3-phosphate [periplasm] | several | - | G_UXL07070__46__1 | -
Phosphatidate transport via ABC system (n-C18:0, periplasm) | ATP [cytoplasm] + H2O [cytoplasm] + 1,2-dioctadecanoyl-sn-glycerol 3-phosphate [cytoplasm] => H+ [cytoplasm] + ADP [cytoplasm] + Phosphate [cytoplasm] + 1,2-dioctadecanoyl-sn-glycerol 3-phosphate [periplasm] | several | - | G_UXL07070__46__1 | -
Phosphatidylethanolamine transport via ABC system (n-C12:0, periplasm) | ATP [cytoplasm] + Phosphatidylethanolamine (didodecanoyl, n-C12:0) [cytoplasm] + H2O [cytoplasm] => H+ [cytoplasm] + Phosphatidylethanolamine (didodecanoyl, n-C12:0) [periplasm] + ADP [cytoplasm] + Phosphate [cytoplasm] | several | - | G_UXL07070__46__1 | -
Phosphatidylethanolamine transport via ABC system (n-C18:0, periplasm) | ATP [cytoplasm] + H2O [cytoplasm] + Phosphatidylethanolamine (dioctadecanoyl, n-C18:0) [cytoplasm] => H+ [cytoplasm] + ADP [cytoplasm] + Phosphate [cytoplasm] + Phosphatidylethanolamine (dioctadecanoyl, n-C18:0) [periplasm] | several | - | G_UXL07070__46__1 | -
Phosphatidylethanolamine transport via ABC system (n-C18:1, periplasm) | ATP [cytoplasm] + Phosphatidylethanolamine (dioctadec-11-enoyl, n-C18:1) [cytoplasm] + H2O [cytoplasm] => H+ [cytoplasm] + ADP [cytoplasm] + Phosphate [cytoplasm] + Phosphatidylethanolamine (dioctadec-11-enoyl, n-C18:1) [periplasm] | several | - | G_UXL07070__46__1 | -
Thiol:disulfide reductase (DsbG) | Fused thiol:disulfide interchange protein (reduced) [cytoplasm] + Periplasmic disulfide isomerase/thiol-disulphide oxidase (oxidized) [periplasm] => Fused thiol:disulfide interchange protein (oxidized) [cytoplasm] + Periplasmic disulfide isomerase/thiol-disulphide oxidase (reduced) [periplasm] | several | - | G_UXL04278__46__1 or G_UXL08328__46__1 | -
L-alanine transport in via sodium symport (periplasm) | Sodium [periplasm] + L-Alanine [periplasm] => L-Alanine [cytoplasm] + Sodium [cytoplasm] | several | - | - | -
D-Malate transport via proton symport (2 H) (periplasm) | 2 H+ [periplasm] + D-Malate [periplasm] => 2 H+ [cytoplasm] + D-Malate [cytoplasm] | several | - | G_UXL07077__46__1 | -
Fructoselysine transport via proton symport (periplasm) | H+ [periplasm] + Fructoselysine [periplasm] => H+ [cytoplasm] + Fructoselysine [cytoplasm] | several | - | G_UXL08191__46__1 | -
Psicoselysine transport via proton symport (periplasm) | H+ [periplasm] + Psicoselysine [periplasm] => H+ [cytoplasm] + Psicoselysine [cytoplasm] | several | - | G_UXL08191__46__1 | -
Methanol reversible transport via diffusion (periplasm) | Methanol [periplasm] <=> Methanol [cytoplasm] | several | - | none (spontaneous) | -
Ethanol reversible transport via diffusion (periplasm) | Ethanol [periplasm] <=> Ethanol [cytoplasm] | several | - | none (spontaneous) | -
Dimethyl sulfoxide transport via diffusion (periplasm) | Dimethyl sulfoxide [periplasm] <=> Dimethyl sulfoxide [cytoplasm] | several | - | none (spontaneous) | -
Pyridoxal import | Pyridoxal [periplasm] => Pyridoxal [cytoplasm] | several | - | - | -
Na+/ 2,3-Dioxo-L-gulonate symport (periplasm) | Sodium [periplasm] + 2,3-Dioxo-L-gulonate [periplasm] => 2,3-Dioxo-L-gulonate [cytoplasm] + Sodium [cytoplasm] | several | - | G_UXL07267__46__1 and G_UXL07266__46__1 | -
L-tryptophan transport out (periplasm) | L-Tryptophan [cytoplasm] => L-Tryptophan [periplasm] | several | - | G_UXL07003__46__1 | -
L-tyrosine transport out (periplasm) | L-Tyrosine [cytoplasm] => L-Tyrosine [periplasm] | several | - | G_UXL07003__46__1 | -
L-phenylalanine transport out (periplasm) | L-Phenylalanine [cytoplasm] => L-Phenylalanine [periplasm] | several | - | G_UXL07003__46__1 | -
Quinate transport (periplasm) | Quinate [periplasm] <=> Quinate [cytoplasm] | several | - | - | -
Cystine efflux transport | L Cystine [cytoplasm] => L Cystine [periplasm] | several | - | G_UXL06677__46__1 | -
4-hydroxybenzoate transport out via antiporter | H+ [periplasm] + 4-Hydroxybenzoate [cytoplasm] => H+ [cytoplasm] + 4-Hydroxybenzoate [periplasm] | several | - | G_UXL02494__46__1 | -
L-isoleucine reversible transport via proton symport (periplasm) | H+ [periplasm] + L-Isoleucine [periplasm] => H+ [cytoplasm] + L-Isoleucine [cytoplasm] | several | - | - | -
1-O-methyl-Beta-D-glucuronate transport via proton symport (periplasm) | H+ [periplasm] + 1-O-methyl-Beta-D-glucuronate [periplasm] => 1-O-methyl-Beta-D-glucuronate [cytoplasm] + H+ [cytoplasm] | several | - | - | -
Copper transport out via permease (no H+) | Cu+ [cytoplasm] => Cu+ [periplasm] | several | - | G_UXL08175__46__1 or G_UXL03824__46__1 or G_UXL05370__46__1 or G_UXL03824__46__1 or G_UXL03590__46__1 or G_UXL03366__46__1 or G_UXL03366__46__1 | -
Uric acid transporter | H+ [periplasm] + Urate [periplasm] => H+ [cytoplasm] + Urate [cytoplasm] | several | - | G_UXL03875__46__1 or G_UXL04563__46__1 | -
L-valine reversible transport via proton symport (periplasm) | L-Valine [periplasm] + H+ [periplasm] => H+ [cytoplasm] + L-Valine [cytoplasm] | several | - | - | -
(S)-Propane-1,2-diol facilitated transport (periplasm) | (S)-Propane-1,2-diol [periplasm] <=> (S)-Propane-1,2-diol [cytoplasm] | several | - | - | -
Fumarate transport via proton symport (3 H) (periplasm) | Fumarate [periplasm] + 3 H+ [periplasm] => 3 H+ [cytoplasm] + Fumarate [cytoplasm] | several | - | - | -
2-Acyl-sn-glycero-3-phosphatidate (n-C14:1) transporter via facilitated diffusion (periplasm) | 2-tetradec-7-enoyl-sn-glycerol 3-phosphate [periplasm] => 2-tetradec-7-enoyl-sn-glycerol 3-phosphate [cytoplasm] | several | - | G_UXL06592__46__1 | -
2-Acyl-sn-glycero-3-phosphatidate (n-C18:0) transporter via facilitated diffusion (periplasm) | 2-octadecanoyl-sn-glycerol 3-phosphate [periplasm] => 2-octadecanoyl-sn-glycerol 3-phosphate [cytoplasm] | several | - | G_UXL06592__46__1 | -
2-Acyl-sn-glycero-3-phosphatidate (n-C16:0) transporter via facilitated diffusion (periplasm) | 2-hexadecanoyl-sn-glycerol 3-phosphate [periplasm] => 2-hexadecanoyl-sn-glycerol 3-phosphate [cytoplasm] | several | - | G_UXL06592__46__1 | -
2-Acyl-sn-glycero-3-phosphatidate (n-C14:0) transporter via facilitated diffusion (periplasm) | 2-tetradecanoyl-sn-glycerol 3-phosphate [periplasm] => 2-tetradecanoyl-sn-glycerol 3-phosphate [cytoplasm] | several | - | G_UXL06592__46__1 | -
2-Acyl-sn-glycero-3-phosphoethanolamine (n-C18:1) transporter via facilitated diffusion (periplasm) | 2-Acyl-sn-glycero-3-phosphoethanolamine (n-C18:1) [periplasm] => 2-Acyl-sn-glycero-3-phosphoethanolamine (n-C18:1) [cytoplasm] | several | - | G_UXL06592__46__1 | -
2-Acyl-sn-glycero-3-phosphoglycerol (n-C12:0) transporter via facilitated diffusion (periplasm) | 2-Acyl-sn-glycero-3-phosphoglycerol (n-C12:0) [periplasm] => 2-Acyl-sn-glycero-3-phosphoglycerol (n-C12:0) [cytoplasm] | several | - | G_UXL06592__46__1 | -
2-Acyl-sn-glycero-3-phosphatidate (n-C18:1) transporter via facilitated diffusion (periplasm) | 2-octadec-11-enoyl-sn-glycerol 3-phosphate [periplasm] => 2-octadec-11-enoyl-sn-glycerol 3-phosphate [cytoplasm] | several | - | G_UXL06592__46__1 | -
2-Acyl-sn-glycero-3-phosphatidate (n-C16:1) transporter via facilitated diffusion (periplasm) | 2-hexadec-9-enoyl-sn-glycerol 3-phosphate [periplasm] => 2-hexadec-9-enoyl-sn-glycerol 3-phosphate [cytoplasm] | several | - | G_UXL06592__46__1 | -

Subsystem: Transport, Inner Membrane